A KEGG organism pathway
Organism: Tolypothrix sp. PCC 7601 (Prokaryotes > Bacteria > Cyanobacteriota > Tolypothrix)
Derived from the reference map by orthology, which does not show that the pathway is active here.
Only part of this genome's gene assignments is listed here.

Reactions
- Anthraniloyl-CoA => 2-Methylquinolin-4-ol. Anthraniloyl-CoA + 2 Malonyl-CoA <=> 2-Methylquinolin-4-ol + 3 CO2 + 3 CoA (R12049, EC 2.3.1.-). Catalysed by acyl carrier protein: acpP (HG267_01915).
- Phosphoenolpyruvate <=> 3-Phosphonopyruvate (R00661, EC 5.4.2.9). Catalysed by phosphoenolpyruvate phosphomutase: aepX (HG267_11730).
- 3-Phosphonopyruvate => Phosphonoacetaldehyde. 3-Phosphonopyruvate <=> Phosphonoacetaldehyde + CO2 (R04053, EC 4.1.1.82). Catalysed by phosphonopyruvate decarboxylase: aepY (HG267_11735).

The pathway described above: Biosynthesis of various antibiotics - Tolypothrix sp. PCC 7601
KEGG pathway toi00998
Class: Metabolism > Biosynthesis of other secondary metabolites
